One subsystem of Nostoc-punctiforme (paromita98/RECONSTRUCTION-OF-GENOME-SCALE-METABOLIC-MODEL), a genome-scale metabolic model of Nostoc punctiforme: 5 reactions.

1. Atrazine chlorohydrolase, EC 3.8.1.8
   H2O + Atrazine <=> H+ + Cl- + Hydroxyatrazine  (cytosol)

2. 4-(ethylamino)-2-hydroxy-6-(isopropylamino)-1,3,5-triazine ethylaminohydrolase, EC 3.5.4.43
   H2O + 2-Chloro-4-hydroxy-6-amino-1,3,5-triazine <=> H+ + Cl- + Ammelide  (cytosol)

3. N-isopropylammelide isopropylaminohydrolase, EC 3.5.4.42
   H2O + H+ + Ammelide <=> NH3 + Cyanuric acid  (cytosol)

4. N-Isopropylammelide isopropylaminohydrolase, EC 3.5.4.42
   H2O + H+ + N-Isopropylammelide <=> Cyanuric acid + 2-Propanamine  (cytosol)

5. 4-(Ethylamino)-2-hydroxy-6-(isopropylamino)-1,3,5-triazine ethylaminohydrolase, EC 3.5.4.43
   H2O + H+ + Hydroxyatrazine <=> Ethylamine + N-Isopropylammelide  (cytosol)

Subsystem: atrazine degradation I (aerobic)